Pathway: Nucleotide metabolism - Candidatus Phytoplasma australasiaticum subsp. australasiaticum
KEGG pathway pphs01232
Organism: Candidatus Phytoplasma australasiaticum subsp. australasiaticum (Prokaryotes > Bacteria > Mycoplasmatota > Phytoplasma)
Derived from the reference map by orthology, which does not show that the pathway is active here.
Only part of this genome's gene assignments is listed here.
Class: Pathway map

Deoxyribonucleotide biosynthesis, ADP/GDP/CDP/UDP => dATP/dGTP/dCTP/dUTP (module M00053, partly present)
(1) ADP => dADP. dADP + Thioredoxin disulfide + H2O <=> Thioredoxin + ADP (R02017, EC 1.17.4.1). Catalysed by ribonucleoside-diphosphate reductase alpha chain: nrdE (H7685_002395); ribonucleoside-diphosphate reductase beta chain: nrdF (H7685_001600).
(2) dADP <=> dATP. Reaction R01137.
(3) New starting compound: GDP => dGDP. dGDP + Thioredoxin disulfide + H2O <=> GDP + Thioredoxin (R02019, EC 1.17.4.1). Catalysed by ribonucleoside-diphosphate reductase alpha chain: nrdE; ribonucleoside-diphosphate reductase beta chain: nrdF.
(4) dGDP <=> dGTP. Reaction R01857.
(5) New starting compound: CDP => dCDP. dCDP + Thioredoxin disulfide + H2O <=> Thioredoxin + CDP (R02024, EC 1.17.4.1). Catalysed by ribonucleoside-diphosphate reductase alpha chain: nrdE; ribonucleoside-diphosphate reductase beta chain: nrdF.
(6) dCDP <=> dCTP. Reaction R02326.
(7) New starting compound: UDP <=> dUDP. dUDP + Thioredoxin disulfide + H2O <=> Thioredoxin + UDP (R02018, EC 1.17.4.1). Catalysed by ribonucleoside-diphosphate reductase alpha chain: nrdE; ribonucleoside-diphosphate reductase beta chain: nrdF.
(8) dUDP <=> dUTP. Reaction R02331.

Pyrimidine deoxyribonucleotide biosynthesis, UDP => dTTP (module M00938, partly present)
(1) UDP <=> dUDP. Reaction R02018 (nrdE, nrdF), as in step 7 of module M00053.
(2) dUDP <=> dUTP. Reaction R02331.
(3) dUTP => dUMP. dUTP + H2O <=> dUMP + Diphosphate (R02100, EC 3.6.1.23). Catalysed by dUTP diphosphatase: dut (H7685_002215).
(4) dUMP => dTMP. dUMP + 5,10-Methylenetetrahydrofolate <=> Dihydrofolate + dTMP (R02101, EC 2.1.1.45). Catalysed by thymidylate synthase: H7685_001805.
(5) dTMP => dTDP. ATP + dTMP <=> ADP + dTDP (R02094, EC 2.7.4.9). Catalysed by dTMP kinase: tmk (H7685_000800).
(6) dTDP <=> dTTP. Reaction R02093.

Pyrimidine ribonucleotide biosynthesis, UMP => UDP/UTP,CDP/CTP (module M00052, partly present)
(1) UMP <=> UDP. ATP + UMP <=> ADP + UDP (R00158, EC 2.7.4.22). Catalysed by uridylate kinase: pyrH (H7685_002230).
(2) UDP <=> UTP. Reaction R00156.
(3) UTP => CTP. ATP + UTP + Ammonia <=> ADP + Orthophosphate + CTP (R00571, EC 6.3.4.2). Catalysed by CTP synthase: H7685_002535. Alternatively: ATP + UTP + L-Glutamine + H2O <=> ADP + Orthophosphate + CTP + L-Glutamate (R00573, EC 6.3.4.2). Catalysed by CTP synthase: H7685_002535.
(4) CTP <=> CDP. Reaction R00570.

Further reactions
- AMP <=> ADP. ATP + AMP <=> 2 ADP (R00127, EC 2.7.4.3). Catalysed by adenylate kinase: H7685_000570.
- GMP <=> GDP. ATP + GMP <=> ADP + GDP (R00332, EC 2.7.4.8). Catalysed by guanylate kinase: gmk (H7685_000605).
- dGMP <=> dGDP. ATP + dGMP <=> ADP + dGDP (R02090, EC 2.7.4.8). Catalysed by guanylate kinase: gmk.
- CMP <=> CDP. ATP + CMP <=> ADP + CDP (R00512, EC 2.7.4.25). Catalysed by CMP/dCMP kinase: cmk (H7685_000085).
- dUMP => dUDP. ATP + dUMP <=> ADP + dUDP (R02098, EC 2.7.4.9). Catalysed by dTMP kinase: tmk.
- Deoxyuridine => dUMP. ATP + Deoxyuridine <=> ADP + dUMP (R02099, EC 2.7.1.21). Catalysed by thymidine kinase: H7685_002420.
- dCMP <=> dCDP. ATP + dCMP <=> ADP + dCDP (R01665, EC 2.7.4.25). Catalysed by CMP/dCMP kinase: cmk.
- Thymidine => dTMP. ATP + Thymidine <=> ADP + dTMP (R01567, EC 2.7.1.21). Catalysed by thymidine kinase: H7685_002420.
- dAMP <=> dADP. ATP + dAMP <=> ADP + dADP (R01547, EC 2.7.4.3). Catalysed by adenylate kinase: H7685_000570.
